One subsystem of blankName (saracardoso/Metabolic_Models), a genome-scale metabolic model of Homo sapiens: 4034 reactions and 586 genes (part 15 of 20).

reaction | equation | compartment | EC | gene rule | PMID
Transport of GluLeu, Extracellular | H+ [extracellular] + Glutamyl-Leucine [extracellular] → H+ [cytosol] + Glutamyl-Leucine [cytosol] | several | - | SLC15A1 or SLC15A2 | - Closed in the default model.
Transport of GluMet, Extracellular | H+ [extracellular] + Glutamyl-Methionine [extracellular] → H+ [cytosol] + Glutamyl-Methionine [cytosol] | several | - | SLC15A1 or SLC15A2 | - Closed in the default model.
Transport of GluMetHis, Extracellular | H+ [extracellular] + Glutamyl-Methioninyl-Histidine [extracellular] → H+ [cytosol] + Glutamyl-Methioninyl-Histidine [cytosol] | several | - | SLC15A1 or SLC15A2 | - Closed in the default model.
Transport of GluThr, Extracellular | H+ [extracellular] + Glutamyl-Threonine [extracellular] → H+ [cytosol] + Glutamyl-Threonine [cytosol] | several | - | SLC15A1 or SLC15A2 | - Closed in the default model.
Transport of GluThrLys, Extracellular | H+ [extracellular] + Glutamyl-Threonyl-Lysine [extracellular] → H+ [cytosol] + Glutamyl-Threonyl-Lysine [cytosol] | several | - | SLC15A1 or SLC15A2 | - Closed in the default model.
Transport of GluTrpAla, Extracellular | H+ [extracellular] + Glutamyl-Tryptophanyl-Alanine [extracellular] → H+ [cytosol] + Glutamyl-Tryptophanyl-Alanine [cytosol] | several | - | SLC15A1 or SLC15A2 | - Closed in the default model.
Transport of GlyHisAsn, Extracellular | H+ [extracellular] + Glycyl-Histidyl-Asparagine [extracellular] → H+ [cytosol] + Glycyl-Histidyl-Asparagine [cytosol] | several | - | SLC15A1 or SLC15A2 | - Closed in the default model.
Transport of GlyHisLys, Extracellular | H+ [extracellular] + Glycyl-Histidyl-Lysine [extracellular] → H+ [cytosol] + Glycyl-Histidyl-Lysine [cytosol] | several | - | SLC15A1 or SLC15A2 | - Closed in the default model.
Transport of GlyLysCys, Extracellular | H+ [extracellular] + Glycyl-Lysyl-Cysteine [extracellular] → H+ [cytosol] + Glycyl-Lysyl-Cysteine [cytosol] | several | - | SLC15A1 or SLC15A2 | - Closed in the default model.
Transport of GlyLysPhe, Extracellular | H+ [extracellular] + Glycyl-Lysyl-Phenylalanine [extracellular] → H+ [cytosol] + Glycyl-Lysyl-Phenylalanine [cytosol] | several | - | SLC15A1 or SLC15A2 | - Closed in the default model.
Transport of GlytyrLys, Extracellular | H+ [extracellular] + Glycyl-Tyrosyl-Lysine [extracellular] → H+ [cytosol] + Glycyl-Tyrosyl-Lysine [cytosol] | several | - | SLC15A1 or SLC15A2 | - Closed in the default model.
Transport of GlyValHis, Extracellular | H+ [extracellular] + Glycyl-Valyl-Histidine [extracellular] → H+ [cytosol] + Glycyl-Valyl-Histidine [cytosol] | several | - | SLC15A1 or SLC15A2 | - Closed in the default model.
Transport of HisArgCys, Extracellular | H+ [extracellular] + Histidyl-Arginyl-Cysteine [extracellular] → H+ [cytosol] + Histidyl-Arginyl-Cysteine [cytosol] | several | - | SLC15A1 or SLC15A2 | - Closed in the default model.
Transport of HisArgSer, Extracellular | H+ [extracellular] + Histidyl-Arginyl-Serine [extracellular] → H+ [cytosol] + Histidyl-Arginyl-Serine [cytosol] | several | - | SLC15A1 or SLC15A2 | - Closed in the default model.
Transport of HisAsp, Extracellular | H+ [extracellular] + Histidyl-Aspartate [extracellular] → H+ [cytosol] + Histidyl-Aspartate [cytosol] | several | - | SLC15A1 or SLC15A2 | - Closed in the default model.
Transport of HisCysCys, Extracellular | H+ [extracellular] + Histidyl-Cystyl-Cysteine [extracellular] → H+ [cytosol] + Histidyl-Cystyl-Cysteine [cytosol] | several | - | SLC15A1 or SLC15A2 | - Closed in the default model.
Transport of HisGlnAla, Extracellular | H+ [extracellular] + Histidyl-Glutaminyl-Alanine [extracellular] → H+ [cytosol] + Histidyl-Glutaminyl-Alanine [cytosol] | several | - | SLC15A1 or SLC15A2 | - Closed in the default model.
Transport of HisGlu, Extracellular | H+ [extracellular] + Histidyl-Glutamate [extracellular] → H+ [cytosol] + Histidyl-Glutamate [cytosol] | several | - | SLC15A1 or SLC15A2 | - Closed in the default model.
Transport of HisGluGln, Extracellular | H+ [extracellular] + Histidyl-Glutamyl-Glutamine [extracellular] → H+ [cytosol] + Histidyl-Glutamyl-Glutamine [cytosol] | several | - | SLC15A1 or SLC15A2 | - Closed in the default model.
Transport of HisGlyLys, Extracellular | H+ [extracellular] + Histidyl-Lysyl-Lysine [extracellular] → H+ [cytosol] + Histidyl-Lysyl-Lysine [cytosol] | several | - | SLC15A1 or SLC15A2 | - Closed in the default model.
Transport of HisHisLys, Extracellular | H+ [extracellular] + Histidyl-Histidyl-Lysine [extracellular] → H+ [cytosol] + Histidyl-Histidyl-Lysine [cytosol] | several | - | SLC15A1 or SLC15A2 | - Closed in the default model.
Transport of HisLysAla, Extracellular | H+ [extracellular] + Histidyl-Lysyl-Alanine [extracellular] → H+ [cytosol] + Histidyl-Lysyl-Alanine [cytosol] | several | - | SLC15A1 or SLC15A2 | - Closed in the default model.
Transport of HisLysGlu, Extracellular | H+ [extracellular] + Histidyl-Lysyl-Glutamate [extracellular] → H+ [cytosol] + Histidyl-Lysyl-Glutamate [cytosol] | several | - | SLC15A1 or SLC15A2 | - Closed in the default model.
Transport of HisLysIle, Extracellular | H+ [extracellular] + Histidyl-Lysyl-Isoleucine [extracellular] → H+ [cytosol] + Histidyl-Lysyl-Isoleucine [cytosol] | several | - | SLC15A1 or SLC15A2 | - Closed in the default model.
Transport of HisLysThr, Extracellular | H+ [extracellular] + Histidyl-Lysyl-Threonine [extracellular] → H+ [cytosol] + Histidyl-Lysyl-Threonine [cytosol] | several | - | SLC15A1 or SLC15A2 | - Closed in the default model.
Transport of HisLysVal, Extracellular | H+ [extracellular] + Histidyl-Lysyl-Valine [extracellular] → H+ [cytosol] + Histidyl-Lysyl-Valine [cytosol] | several | - | SLC15A1 or SLC15A2 | - Closed in the default model.
Transport of HisMet, Extracellular | H+ [extracellular] + Histidyl-Methionine [extracellular] → H+ [cytosol] + Histidyl-Methionine [cytosol] | several | - | SLC15A1 or SLC15A2 | - Closed in the default model.
Transport of HisMetGln, Extracellular | H+ [extracellular] + Histidyl-Methionyl-Glutamine [extracellular] → H+ [cytosol] + Histidyl-Methionyl-Glutamine [cytosol] | several | - | SLC15A1 or SLC15A2 | - Closed in the default model.
Transport of HisPheArg, Extracellular | H+ [extracellular] + Histidyl-Phenylalanyl-Arginine [extracellular] → H+ [cytosol] + Histidyl-Phenylalanyl-Arginine [cytosol] | several | - | SLC15A1 or SLC15A2 | - Closed in the default model.
Transport of HisProLys, Extracellular | H+ [extracellular] + Histidyl-Prolyl-Lysine [extracellular] → H+ [cytosol] + Histidyl-Prolyl-Lysine [cytosol] | several | - | SLC15A1 or SLC15A2 | - Closed in the default model.
Transport of HisTrpHis, Extracellular | H+ [extracellular] + Histidyl-Tryptophanyl-Histidine [extracellular] → H+ [cytosol] + Histidyl-Tryptophanyl-Histidine [cytosol] | several | - | SLC15A1 or SLC15A2 | - Closed in the default model.
Transport of IleArgIle, Extracellular | H+ [extracellular] + Isoleucyl-Arginyl-Isoleucine [extracellular] → H+ [cytosol] + Isoleucyl-Arginyl-Isoleucine [cytosol] | several | - | SLC15A1 or SLC15A2 | - Closed in the default model.
Transport of IleAsnHis, Extracellular | H+ [extracellular] + Isoleucyl-Asparaginyl-Histidine [extracellular] → H+ [cytosol] + Isoleucyl-Asparaginyl-Histidine [cytosol] | several | - | SLC15A1 or SLC15A2 | - Closed in the default model.
Transport of IleAsp, Extracellular | H+ [extracellular] + Isolecyl-Aspartate [extracellular] → H+ [cytosol] + Isolecyl-Aspartate [cytosol] | several | - | SLC15A1 or SLC15A2 | - Closed in the default model.
Transport of IleGlnGlu, Extracellular | H+ [extracellular] + Isolecyl-Glutaminyl-Glutamate [extracellular] → H+ [cytosol] + Isolecyl-Glutaminyl-Glutamate [cytosol] | several | - | SLC15A1 or SLC15A2 | - Closed in the default model.
Transport of IleGlyArg, Extracellular | H+ [extracellular] + Isolecyl-Glycyl-Arginine [extracellular] → H+ [cytosol] + Isolecyl-Glycyl-Arginine [cytosol] | several | - | SLC15A1 or SLC15A2 | - Closed in the default model.
Transport of IleProLys, Extracellular | H+ [extracellular] + Isolecyl-Prolyl-Lysine [extracellular] → H+ [cytosol] + Isolecyl-Prolyl-Lysine [cytosol] | several | - | SLC15A1 or SLC15A2 | - Closed in the default model.
Transport of IleSerArg, Extracellular | H+ [extracellular] + Isolecyl-Seryl-Arginine [extracellular] → H+ [cytosol] + Isolecyl-Seryl-Arginine [cytosol] | several | - | SLC15A1 or SLC15A2 | - Closed in the default model.
Transport of IleTrptyr, Extracellular | H+ [extracellular] + Isolecyl-Tryptophanyl-Tyrosine [extracellular] → H+ [cytosol] + Isolecyl-Tryptophanyl-Tyrosine [cytosol] | several | - | SLC15A1 or SLC15A2 | - Closed in the default model.
Transport of LeuAlaArg, Extracellular | H+ [extracellular] + Leucyl-Alanyl-Arginine [extracellular] → H+ [cytosol] + Leucyl-Alanyl-Arginine [cytosol] | several | - | SLC15A1 or SLC15A2 | - Closed in the default model.
Transport of LeuAsnAsp, Extracellular | H+ [extracellular] + Leucyl-Asparaginyl-Aspartate [extracellular] → H+ [cytosol] + Leucyl-Asparaginyl-Aspartate [cytosol] | several | - | SLC15A1 or SLC15A2 | - Closed in the default model.
Transport of LeuAspLys, Extracellular | H+ [extracellular] + Leucyl-Aspartyl-Lysine [extracellular] → H+ [cytosol] + Leucyl-Aspartyl-Lysine [cytosol] | several | - | SLC15A1 or SLC15A2 | - Closed in the default model.
Transport of LeuLeuTrp, Extracellular | H+ [extracellular] + Leucyl-Leucyl-Tryptophan [extracellular] → H+ [cytosol] + Leucyl-Leucyl-Tryptophan [cytosol] | several | - | SLC15A1 or SLC15A2 | - Closed in the default model.
Transport of LeuPro, Extracellular | H+ [extracellular] + Leucyl-Proline [extracellular] → H+ [cytosol] + Leucyl-Proline [cytosol] | several | - | SLC15A1 or SLC15A2 | - Closed in the default model.
Transport of LeuProArg, Extracellular | H+ [extracellular] + Leucyl-Prolyl-Arginine [extracellular] → H+ [cytosol] + Leucyl-Prolyl-Arginine [cytosol] | several | - | SLC15A1 or SLC15A2 | - Closed in the default model.
Transport of LeuSerTrp, Extracellular | H+ [extracellular] + Leucyl-Seryl-Tryptophan [extracellular] → H+ [cytosol] + Leucyl-Seryl-Tryptophan [cytosol] | several | - | SLC15A1 or SLC15A2 | - Closed in the default model.
Transport of LeuTrp, Extracellular | H+ [extracellular] + Leucyl-Tryptophan [extracellular] → H+ [cytosol] + Leucyl-Tryptophan [cytosol] | several | - | SLC15A1 or SLC15A2 | - Closed in the default model.
Transport of LeuTrpArg, Extracellular | H+ [extracellular] + Leucyl-Tryptophanyl-Arginine [extracellular] → H+ [cytosol] + Leucyl-Tryptophanyl-Arginine [cytosol] | several | - | SLC15A1 or SLC15A2 | - Closed in the default model.
Transport of Leutyrtyr, Extracellular | H+ [extracellular] + Leucyl-Tyrosyl-Tyrosine [extracellular] → H+ [cytosol] + Leucyl-Tyrosyl-Tyrosine [cytosol] | several | - | SLC15A1 or SLC15A2 | - Closed in the default model.
Transport of LeuVal, Extracellular | H+ [extracellular] + Leucyl-Valine [extracellular] → H+ [cytosol] + Leucyl-Valine [cytosol] | several | - | SLC15A1 or SLC15A2 | - Closed in the default model.
Transport of LysArgLeu, Extracellular | H+ [extracellular] + Lysyl-Arginyl-Leucine [extracellular] → H+ [cytosol] + Lysyl-Arginyl-Leucine [cytosol] | several | - | SLC15A1 or SLC15A2 | - Closed in the default model.
Transport of LysCysHis, Extracellular | H+ [extracellular] + Lysyl-Cysteinyl-Histidine [extracellular] → H+ [cytosol] + Lysyl-Cysteinyl-Histidine [cytosol] | several | - | SLC15A1 or SLC15A2 | - Closed in the default model.
Transport of LysGlnPhe, Extracellular | H+ [extracellular] + Lysyl-Glutaminyl-Phenylalanine [extracellular] → H+ [cytosol] + Lysyl-Glutaminyl-Phenylalanine [cytosol] | several | - | SLC15A1 or SLC15A2 | - Closed in the default model.
Transport of LysGluGlu, Extracellular | H+ [extracellular] + Lysyl-Glutamyl-Glutamate [extracellular] → H+ [cytosol] + Lysyl-Glutamyl-Glutamate [cytosol] | several | - | SLC15A1 or SLC15A2 | - Closed in the default model.
Transport of LysLysLys, Extracellular | H+ [extracellular] + Lysyl-Lysyl-Lysine [extracellular] → H+ [cytosol] + Lysyl-Lysyl-Lysine [cytosol] | several | - | SLC15A1 or SLC15A2 | - Closed in the default model.
Transport of LysPheIle, Extracellular | H+ [extracellular] + Lysyl-Phenylalanyl-Isoleucine [extracellular] → H+ [cytosol] + Lysyl-Phenylalanyl-Isoleucine [cytosol] | several | - | SLC15A1 or SLC15A2 | - Closed in the default model.
Transport of LysTrpArg, Extracellular | H+ [extracellular] + Lysyl-Tryptophanyl-Arginine [extracellular] → H+ [cytosol] + Lysyl-Tryptophanyl-Arginine [cytosol] | several | - | SLC15A1 or SLC15A2 | - Closed in the default model.
Transport of LystyrIle, Extracellular | H+ [extracellular] + Lysyl-Tyrosyl-Isoleucine [extracellular] → H+ [cytosol] + Lysyl-Tyrosyl-Isoleucine [cytosol] | several | - | SLC15A1 or SLC15A2 | - Closed in the default model.
Transport of LysValPhe, Extracellular | H+ [extracellular] + Lysyl-Valyl-Phenylalanine [extracellular] → H+ [cytosol] + Lysyl-Valyl-Phenylalanine [cytosol] | several | - | SLC15A1 or SLC15A2 | - Closed in the default model.
Transport of LysValTrp, Extracellular | H+ [extracellular] + Lysyl-Valyl-Tryptophan [extracellular] → H+ [cytosol] + Lysyl-Valyl-Tryptophan [cytosol] | several | - | SLC15A1 or SLC15A2 | - Closed in the default model.
Transport of MetArgLeu, Extracellular | H+ [extracellular] + Methionyl-Arginyl-Leucine [extracellular] → H+ [cytosol] + Methionyl-Arginyl-Leucine [cytosol] | several | - | SLC15A1 or SLC15A2 | - Closed in the default model.
Transport of MetAsntyr, Extracellular | H+ [extracellular] + Methionyl-Asparaginyl-Tyrosine [extracellular] → H+ [cytosol] + Methionyl-Asparaginyl-Tyrosine [cytosol] | several | - | SLC15A1 or SLC15A2 | - Closed in the default model.
Transport of MetGlntyr, Extracellular | H+ [extracellular] + Methionyl-Glutaminyl-Tyrosine [extracellular] → H+ [cytosol] + Methionyl-Glutaminyl-Tyrosine [cytosol] | several | - | SLC15A1 or SLC15A2 | - Closed in the default model.
Transport of MetGlyArg, Extracellular | H+ [extracellular] + Methionyl-Glycyl-Arginine [extracellular] → H+ [cytosol] + Methionyl-Glycyl-Arginine [cytosol] | several | - | SLC15A1 or SLC15A2 | - Closed in the default model.
Transport of MetHisLys, Extracellular | H+ [extracellular] + Methionyl-Histidyl-Lysine [extracellular] → H+ [cytosol] + Methionyl-Histidyl-Lysine [cytosol] | several | - | SLC15A1 or SLC15A2 | - Closed in the default model.
Transport of MetMetIle, Extracellular | H+ [extracellular] + Methionyl-Methionyl-Isoleucine [extracellular] → H+ [cytosol] + Methionyl-Methionyl-Isoleucine [cytosol] | several | - | SLC15A1 or SLC15A2 | - Closed in the default model.
Transport of MetPheArg, Extracellular | H+ [extracellular] + Methionyl-Phenylalanyl-Arginine [extracellular] → H+ [cytosol] + Methionyl-Phenylalanyl-Arginine [cytosol] | several | - | SLC15A1 or SLC15A2 | - Closed in the default model.
Transport of MetTrpPhe, Extracellular | H+ [extracellular] + Methionyl-Tryptophanyl-Phenylalanine [extracellular] → H+ [cytosol] + Methionyl-Tryptophanyl-Phenylalanine [cytosol] | several | - | SLC15A1 or SLC15A2 | - Closed in the default model.
Transport of PheAsnMet, Extracellular | H+ [extracellular] + Phenylalanyl-Asparaginyl-Methionine [extracellular] → H+ [cytosol] + Phenylalanyl-Asparaginyl-Methionine [cytosol] | several | - | SLC15A1 or SLC15A2 | - Closed in the default model.
Transport of PheAsp, Extracellular | H+ [extracellular] + Phenylalanyl-Aspartate [extracellular] → H+ [cytosol] + Phenylalanyl-Aspartate [cytosol] | several | - | SLC15A1 or SLC15A2 | - Closed in the default model.
Transport of PheGlnPhe, Extracellular | H+ [extracellular] + Phenylalanyl-Glutaminyl-Phenylalanine [extracellular] → H+ [cytosol] + Phenylalanyl-Glutaminyl-Phenylalanine [cytosol] | several | - | SLC15A1 or SLC15A2 | - Closed in the default model.
Transport of PheLeu, Extracellular | H+ [extracellular] + Phenylalanyl-Leucine [extracellular] → H+ [cytosol] + Phenylalanyl-Leucine [cytosol] | several | - | SLC15A1 or SLC15A2 | - Closed in the default model.
Transport of PheLeuAsp, Extracellular | H+ [extracellular] + Phenylalanyl-Leucyl-Aspartate [extracellular] → H+ [cytosol] + Phenylalanyl-Leucyl-Aspartate [cytosol] | several | - | SLC15A1 or SLC15A2 | - Closed in the default model.
Transport of PheLeuHis, Extracellular | H+ [extracellular] + Phenylalanyl-Leucyl-Histidine [extracellular] → H+ [cytosol] + Phenylalanyl-Leucyl-Histidine [cytosol] | several | - | SLC15A1 or SLC15A2 | - Closed in the default model.
Transport of PheLysAla, Extracellular | H+ [extracellular] + Phenylalanyl-Lysyl-Alanine [extracellular] → H+ [cytosol] + Phenylalanyl-Lysyl-Alanine [cytosol] | several | - | SLC15A1 or SLC15A2 | - Closed in the default model.
Transport of PheLysPro, Extracellular | H+ [extracellular] + Phenylalanyl-Lysyl-Proline [extracellular] → H+ [cytosol] + Phenylalanyl-Lysyl-Proline [cytosol] | several | - | SLC15A1 or SLC15A2 | - Closed in the default model.
Transport of PhePhe, Extracellular | H+ [extracellular] + Phenylalanyl-Phenylalanine [extracellular] → H+ [cytosol] + Phenylalanyl-Phenylalanine [cytosol] | several | - | SLC15A1 or SLC15A2 | - Closed in the default model.
Transport of PhePheAsn, Extracellular | H+ [extracellular] + Phenylalanyl-Phenylalaninyl-Asparagine [extracellular] → H+ [cytosol] + Phenylalanyl-Phenylalaninyl-Asparagine [cytosol] | several | - | SLC15A1 or SLC15A2 | - Closed in the default model.
Transport of PhePheThr, Extracellular | H+ [extracellular] + Phenylalanyl-Phenylalaninyl-Threonine [extracellular] → H+ [cytosol] + Phenylalanyl-Phenylalaninyl-Threonine [cytosol] | several | - | SLC15A1 or SLC15A2 | - Closed in the default model.
Transport of PheProArg, Extracellular | H+ [extracellular] + Phenylalanyl-Prolyl-Arginine [extracellular] → H+ [cytosol] + Phenylalanyl-Prolyl-Arginine [cytosol] | several | - | SLC15A1 or SLC15A2 | - Closed in the default model.
Transport of PheSerTrp, Extracellular | H+ [extracellular] + Phenylalanyl-Seryl-Tryptophan [extracellular] → H+ [cytosol] + Phenylalanyl-Seryl-Tryptophan [cytosol] | several | - | SLC15A1 or SLC15A2 | - Closed in the default model.
Transport of PheThrLys, Extracellular | H+ [extracellular] + Phenylalanyl-Threonyl-Lysine [extracellular] → H+ [cytosol] + Phenylalanyl-Threonyl-Lysine [cytosol] | several | - | SLC15A1 or SLC15A2 | - Closed in the default model.
Transport of PheTrpLeu, Extracellular | H+ [extracellular] + Phenylalanyl-Tryptophanyl-Leucine [extracellular] → H+ [cytosol] + Phenylalanyl-Tryptophanyl-Leucine [cytosol] | several | - | SLC15A1 or SLC15A2 | - Closed in the default model.
Transport of Phetyr, Extracellular | H+ [extracellular] + Phenylalanyl-Tyrosine [extracellular] → H+ [cytosol] + Phenylalanyl-Tyrosine [cytosol] | several | - | SLC15A1 or SLC15A2 | - Closed in the default model.
Transport of PhetyrGln, Extracellular | H+ [extracellular] + Phenylalanyl-Tyrosinyl-Glutamine [extracellular] → H+ [cytosol] + Phenylalanyl-Tyrosinyl-Glutamine [cytosol] | several | - | SLC15A1 or SLC15A2 | - Closed in the default model.
Transport of PhetyrLys, Extracellular | H+ [extracellular] + Phenylalanyl-Tyrosinyl-Lysine [extracellular] → H+ [cytosol] + Phenylalanyl-Tyrosinyl-Lysine [cytosol] | several | - | SLC15A1 or SLC15A2 | - Closed in the default model.
Transport of ProArgAsp, Extracellular | H+ [extracellular] + Prolyl-Arginyl-Aspartate [extracellular] → H+ [cytosol] + Prolyl-Arginyl-Aspartate [cytosol] | several | - | SLC15A1 or SLC15A2 | - Closed in the default model.
Transport of ProArgCys, Extracellular | H+ [extracellular] + Prolyl-Arginyl-Cysteine [extracellular] → H+ [cytosol] + Prolyl-Arginyl-Cysteine [cytosol] | several | - | SLC15A1 or SLC15A2 | - Closed in the default model.
Transport of ProAsnCys, Extracellular | H+ [extracellular] + Prolyl-Asparaginyl-Cysteine [extracellular] → H+ [cytosol] + Prolyl-Asparaginyl-Cysteine [cytosol] | several | - | SLC15A1 or SLC15A2 | - Closed in the default model.
Transport of ProCys, Extracellular | H+ [extracellular] + Prolyl-Cysteine [extracellular] → H+ [cytosol] + Prolyl-Cysteine [cytosol] | several | - | SLC15A1 or SLC15A2 | - Closed in the default model.
Transport of ProGlnPro, Extracellular | H+ [extracellular] + Prolyl-Glutaminyl-Proline [extracellular] → H+ [cytosol] + Prolyl-Glutaminyl-Proline [cytosol] | several | - | SLC15A1 or SLC15A2 | - Closed in the default model.
Transport of ProGluLys, Extracellular | H+ [extracellular] + Prolyl-Glutamatsyl-Lysine [extracellular] → H+ [cytosol] + Prolyl-Glutamatsyl-Lysine [cytosol] | several | - | SLC15A1 or SLC15A2 | - Closed in the default model.
Transport of ProHis, Extracellular | H+ [extracellular] + Prolyl-Histidine [extracellular] → H+ [cytosol] + Prolyl-Histidine [cytosol] | several | - | SLC15A1 or SLC15A2 | - Closed in the default model.
Transport of ProHistyr, Extracellular | H+ [extracellular] + Prolyl-Histidyl-Tyrosine [extracellular] → H+ [cytosol] + Prolyl-Histidyl-Tyrosine [cytosol] | several | - | SLC15A1 or SLC15A2 | - Closed in the default model.
Transport of ProLeuArg, Extracellular | H+ [extracellular] + Prolyl-Leucyl-Arginine [extracellular] → H+ [cytosol] + Prolyl-Leucyl-Arginine [cytosol] | several | - | SLC15A1 or SLC15A2 | - Closed in the default model.
Transport of ProLysPro, Extracellular | H+ [extracellular] + Prolyl-Lysyl-Proline [extracellular] → H+ [cytosol] + Prolyl-Lysyl-Proline [cytosol] | several | - | SLC15A1 or SLC15A2 | - Closed in the default model.
Transport of ProPhe, Extracellular | H+ [extracellular] + Prolyl-Phenylalanine [extracellular] → H+ [cytosol] + Prolyl-Phenylalanine [cytosol] | several | - | SLC15A1 or SLC15A2 | - Closed in the default model.
Transport of ProProArg, Extracellular | H+ [extracellular] + Prolyl-Prolyl-Arginine [extracellular] → H+ [cytosol] + Prolyl-Prolyl-Arginine [cytosol] | several | - | SLC15A1 or SLC15A2 | - Closed in the default model.
Transport of ProProPro, Extracellular | H+ [extracellular] + Prolyl-Prolyl-Proline [extracellular] → H+ [cytosol] + Prolyl-Prolyl-Proline [cytosol] | several | - | SLC15A1 or SLC15A2 | - Closed in the default model.
Transport of ProTrpLys, Extracellular | H+ [extracellular] + Prolyl-Tryptophanyl-Lysine [extracellular] → H+ [cytosol] + Prolyl-Tryptophanyl-Lysine [cytosol] | several | - | SLC15A1 or SLC15A2 | - Closed in the default model.
Transport of ProTrpThr, Extracellular | H+ [extracellular] + Prolyl-Tryptophanyl-Threonine [extracellular] → H+ [cytosol] + Prolyl-Tryptophanyl-Threonine [cytosol] | several | - | SLC15A1 or SLC15A2 | - Closed in the default model.
Transport of ProValGln, Extracellular | H+ [extracellular] + Prolyl-Valyl-Glutamine [extracellular] → H+ [cytosol] + Prolyl-Valyl-Glutamine [cytosol] | several | - | SLC15A1 or SLC15A2 | - Closed in the default model.
Transport of SerArgAla, Extracellular | H+ [extracellular] + Seryl-Arginyl-Alanine [extracellular] → H+ [cytosol] + Seryl-Arginyl-Alanine [cytosol] | several | - | SLC15A1 or SLC15A2 | - Closed in the default model.
Transport of SerArgTrp, Extracellular | H+ [extracellular] + Seryl-Arginyl-Tryptophan [extracellular] → H+ [cytosol] + Seryl-Arginyl-Tryptophan [cytosol] | several | - | SLC15A1 or SLC15A2 | - Closed in the default model.
Transport of SerCysArg, Extracellular | H+ [extracellular] + Seryl-Cysteinyl-Arginine [extracellular] → H+ [cytosol] + Seryl-Cysteinyl-Arginine [cytosol] | several | - | SLC15A1 or SLC15A2 | - Closed in the default model.
Transport of SerGlyGlu, Extracellular | H+ [extracellular] + Seryl-Glycyl-Glutamate [extracellular] → H+ [cytosol] + Seryl-Glycyl-Glutamate [cytosol] | several | - | SLC15A1 or SLC15A2 | - Closed in the default model.
Transport of SerLysHis, Extracellular | H+ [extracellular] + Seryl-Lysyl-Histidine [extracellular] → H+ [cytosol] + Seryl-Lysyl-Histidine [cytosol] | several | - | SLC15A1 or SLC15A2 | - Closed in the default model.
Transport of SerPheLys, Extracellular | H+ [extracellular] + Seryl-Phenylalanyl-Lysine [extracellular] → H+ [cytosol] + Seryl-Phenylalanyl-Lysine [cytosol] | several | - | SLC15A1 or SLC15A2 | - Closed in the default model.
Transport of SerTrpHis, Extracellular | H+ [extracellular] + Seryl-Tryptophanyl-Histidine [extracellular] → H+ [cytosol] + Seryl-Tryptophanyl-Histidine [cytosol] | several | - | SLC15A1 or SLC15A2 | - Closed in the default model.
Transport of ThrArgtyr, Extracellular | H+ [extracellular] + Threonyl-Arginyl-Tyrosine [extracellular] → H+ [cytosol] + Threonyl-Arginyl-Tyrosine [cytosol] | several | - | SLC15A1 or SLC15A2 | - Closed in the default model.
Transport of ThrAsntyr, Extracellular | H+ [extracellular] + Threonyl-Asparaginyl-Tyrosine [extracellular] → H+ [cytosol] + Threonyl-Asparaginyl-Tyrosine [cytosol] | several | - | SLC15A1 or SLC15A2 | - Closed in the default model.
Transport of ThrGlnGlu, Extracellular | H+ [extracellular] + Threonyl-Glutaminyl-Glutamate [extracellular] → H+ [cytosol] + Threonyl-Glutaminyl-Glutamate [cytosol] | several | - | SLC15A1 or SLC15A2 | - Closed in the default model.
Transport of ThrGlntyr, Extracellular | H+ [extracellular] + Threonyl-Glutaminyl-Tyrosine [extracellular] → H+ [cytosol] + Threonyl-Glutaminyl-Tyrosine [cytosol] | several | - | SLC15A1 or SLC15A2 | - Closed in the default model.
Transport of ThrHisHis, Extracellular | H+ [extracellular] + Threonyl-Histidinyl-Histidine [extracellular] → H+ [cytosol] + Threonyl-Histidinyl-Histidine [cytosol] | several | - | SLC15A1 or SLC15A2 | - Closed in the default model.
Transport of ThrIleArg, Extracellular | H+ [extracellular] + Threonyl-Isoleucyl-Arginine [extracellular] → H+ [cytosol] + Threonyl-Isoleucyl-Arginine [cytosol] | several | - | SLC15A1 or SLC15A2 | - Closed in the default model.
Transport of ThrMetArg, Extracellular | H+ [extracellular] + Threonyl-Methionyl-Arginine [extracellular] → H+ [cytosol] + Threonyl-Methionyl-Arginine [cytosol] | several | - | SLC15A1 or SLC15A2 | - Closed in the default model.
Transport of ThrPheArg, Extracellular | H+ [extracellular] + Threonyl-Phenylalanyl-Arginine [extracellular] → H+ [cytosol] + Threonyl-Phenylalanyl-Arginine [cytosol] | several | - | SLC15A1 or SLC15A2 | - Closed in the default model.
Transport of ThrSerArg, Extracellular | H+ [extracellular] + Threonyl-Seryl-Arginine [extracellular] → H+ [cytosol] + Threonyl-Seryl-Arginine [cytosol] | several | - | SLC15A1 or SLC15A2 | - Closed in the default model.
Transport of ThrThrArg, Extracellular | H+ [extracellular] + Threonyl-Threonyl-Arginine [extracellular] → H+ [cytosol] + Threonyl-Threonyl-Arginine [cytosol] | several | - | SLC15A1 or SLC15A2 | - Closed in the default model.
Transport of ThrtyrMet, Extracellular | H+ [extracellular] + Threonyl-Tyrosyl-Methionine [extracellular] → H+ [cytosol] + Threonyl-Tyrosyl-Methionine [cytosol] | several | - | SLC15A1 or SLC15A2 | - Closed in the default model.
Transport of TrpAlaPro, Extracellular | H+ [extracellular] + Tryptophanyl-Alanyl-Proline [extracellular] → H+ [cytosol] + Tryptophanyl-Alanyl-Proline [cytosol] | several | - | SLC15A1 or SLC15A2 | - Closed in the default model.
Transport of TrpArgAla, Extracellular | H+ [extracellular] + Tryptophanyl-Arginyl-Alanine [extracellular] → H+ [cytosol] + Tryptophanyl-Arginyl-Alanine [cytosol] | several | - | SLC15A1 or SLC15A2 | - Closed in the default model.
Transport of TrpAspAsp, Extracellular | H+ [extracellular] + Tryptophanyl-Aspartyl-Aspartate [extracellular] → H+ [cytosol] + Tryptophanyl-Aspartyl-Aspartate [cytosol] | several | - | SLC15A1 or SLC15A2 | - Closed in the default model.
Transport of TrpGlnGln, Extracellular | H+ [extracellular] + Tryptophanyl-Glutaminyl-Glutamine [extracellular] → H+ [cytosol] + Tryptophanyl-Glutaminyl-Glutamine [cytosol] | several | - | SLC15A1 or SLC15A2 | - Closed in the default model.
Transport of TrpGluGly, Extracellular | H+ [extracellular] + Tryptophanyl-Glutamyl-Glycine [extracellular] → H+ [cytosol] + Tryptophanyl-Glutamyl-Glycine [cytosol] | several | - | SLC15A1 or SLC15A2 | - Closed in the default model.
Transport of TrpGluLeu, Extracellular | H+ [extracellular] + Tryptophanyl-Glutamyl-Leucine [extracellular] → H+ [cytosol] + Tryptophanyl-Glutamyl-Leucine [cytosol] | several | - | SLC15A1 or SLC15A2 | - Closed in the default model.
Transport of TrpGluPro, Extracellular | H+ [extracellular] + Tryptophanyl-Glutamyl-Proline [extracellular] → H+ [cytosol] + Tryptophanyl-Glutamyl-Proline [cytosol] | several | - | SLC15A1 or SLC15A2 | - Closed in the default model.
Transport of TrpGlutyr, Extracellular | H+ [extracellular] + Tryptophanyl-Glutamyl-Tyrosine [extracellular] → H+ [cytosol] + Tryptophanyl-Glutamyl-Tyrosine [cytosol] | several | - | SLC15A1 or SLC15A2 | - Closed in the default model.
Transport of TrpGlyLeu, Extracellular | H+ [extracellular] + Tryptophanyl-Glycyl-Leucine [extracellular] → H+ [cytosol] + Tryptophanyl-Glycyl-Leucine [cytosol] | several | - | SLC15A1 or SLC15A2 | - Closed in the default model.
Transport of TrpGlyPhe, Extracellular | H+ [extracellular] + Tryptophanyl-Glycyl-Phenylalanine [extracellular] → H+ [cytosol] + Tryptophanyl-Glycyl-Phenylalanine [cytosol] | several | - | SLC15A1 or SLC15A2 | - Closed in the default model.
Transport of TrpGlyVal, Extracellular | H+ [extracellular] + Tryptophanyl-Glycyl-Valine [extracellular] → H+ [cytosol] + Tryptophanyl-Glycyl-Valine [cytosol] | several | - | SLC15A1 or SLC15A2 | - Closed in the default model.
Transport of TrpHisMet, Extracellular | H+ [extracellular] + Tryptophanyl-Histidyl-Methionine [extracellular] → H+ [cytosol] + Tryptophanyl-Histidyl-Methionine [cytosol] | several | - | SLC15A1 or SLC15A2 | - Closed in the default model.
Transport of TrpIleLys, Extracellular | H+ [extracellular] + Tryptophanyl-Isoleucyl-Lysine [extracellular] → H+ [cytosol] + Tryptophanyl-Isoleucyl-Lysine [cytosol] | several | - | SLC15A1 or SLC15A2 | - Closed in the default model.
Transport of TrpIleTrp, Extracellular | H+ [extracellular] + Tryptophanyl-Isoleucyl-Tryptophan [extracellular] → H+ [cytosol] + Tryptophanyl-Isoleucyl-Tryptophan [cytosol] | several | - | SLC15A1 or SLC15A2 | - Closed in the default model.
Transport of TrpLeuVal, Extracellular | H+ [extracellular] + Tryptophanyl-Leucyl-Valine [extracellular] → H+ [cytosol] + Tryptophanyl-Leucyl-Valine [cytosol] | several | - | SLC15A1 or SLC15A2 | - Closed in the default model.
Transport of TrpLys, Extracellular | H+ [extracellular] + Tryptophanyl-Lysine [extracellular] → H+ [cytosol] + Tryptophanyl-Lysine [cytosol] | several | - | SLC15A1 or SLC15A2 | - Closed in the default model.
Transport of TrpMetArg, Extracellular | H+ [extracellular] + Tryptophanyl-Methionyl-Arginine [extracellular] → H+ [cytosol] + Tryptophanyl-Methionyl-Arginine [cytosol] | several | - | SLC15A1 or SLC15A2 | - Closed in the default model.
Transport of TrpMetVal, Extracellular | H+ [extracellular] + Tryptophanyl-Methionyl-Valine [extracellular] → H+ [cytosol] + Tryptophanyl-Methionyl-Valine [cytosol] | several | - | SLC15A1 or SLC15A2 | - Closed in the default model.
Transport of TrpPhe, Extracellular | H+ [extracellular] + Tryptophanyl-Phenylalanine [extracellular] → H+ [cytosol] + Tryptophanyl-Phenylalanine [cytosol] | several | - | SLC15A1 or SLC15A2 | - Closed in the default model.
Transport of TrpProGly, Extracellular | H+ [extracellular] + Tryptophanyl-Prolyl-Glycine [extracellular] → H+ [cytosol] + Tryptophanyl-Prolyl-Glycine [cytosol] | several | - | SLC15A1 or SLC15A2 | - Closed in the default model.
Transport of TrpProLeu, Extracellular | H+ [extracellular] + Tryptophanyl-Prolyl-Leucine [extracellular] → H+ [cytosol] + Tryptophanyl-Prolyl-Leucine [cytosol] | several | - | SLC15A1 or SLC15A2 | - Closed in the default model.
Transport of TrpProVal, Extracellular | H+ [extracellular] + Tryptophanyl-Prolyl-Valine [extracellular] → H+ [cytosol] + Tryptophanyl-Prolyl-Valine [cytosol] | several | - | SLC15A1 or SLC15A2 | - Closed in the default model.
Transport of TrpSertyr, Extracellular | H+ [extracellular] + Tryptophanyl-Seryl-Tyrosine [extracellular] → H+ [cytosol] + Tryptophanyl-Seryl-Tyrosine [cytosol] | several | - | SLC15A1 or SLC15A2 | - Closed in the default model.
Transport of TrpThrGlu, Extracellular | H+ [extracellular] + Tryptophanyl-Threonyl-Glutamate [extracellular] → H+ [cytosol] + Tryptophanyl-Threonyl-Glutamate [cytosol] | several | - | SLC15A1 or SLC15A2 | - Closed in the default model.
Transport of TrpThrIle, Extracellular | H+ [extracellular] + Tryptophanyl-Threonyl-Isoleucine [extracellular] → H+ [cytosol] + Tryptophanyl-Threonyl-Isoleucine [cytosol] | several | - | SLC15A1 or SLC15A2 | - Closed in the default model.
Transport of TrpThrtyr, Extracellular | H+ [extracellular] + Tryptophanyl-Threonyl-Tyrosine [extracellular] → H+ [cytosol] + Tryptophanyl-Threonyl-Tyrosine [cytosol] | several | - | SLC15A1 or SLC15A2 | - Closed in the default model.
Transport of TrptyrGln, Extracellular | H+ [extracellular] + Tryptophanyl-Tyrosyl-Glutamine [extracellular] → H+ [cytosol] + Tryptophanyl-Tyrosyl-Glutamine [cytosol] | several | - | SLC15A1 or SLC15A2 | - Closed in the default model.
Transport of Trptyrtyr, Extracellular | H+ [extracellular] + Tryptophanyl-Tyrosyl-Tyrosine [extracellular] → H+ [cytosol] + Tryptophanyl-Tyrosyl-Tyrosine [cytosol] | several | - | SLC15A1 or SLC15A2 | - Closed in the default model.
Transport of TrpValAsp, Extracellular | H+ [extracellular] + Tryptophanyl-Valyl-Aspartate [extracellular] → H+ [cytosol] + Tryptophanyl-Valyl-Aspartate [cytosol] | several | - | SLC15A1 or SLC15A2 | - Closed in the default model.
Transport of TyrAla, Extracellular | H+ [extracellular] + Tyrosyl-Alanine [extracellular] → H+ [cytosol] + Tyrosyl-Alanine [cytosol] | several | - | SLC15A1 or SLC15A2 | - Closed in the default model.
Transport of TyrAlaPhe, Extracellular | H+ [extracellular] + Tyrosyl-Alaninyl-Phenylalanine [extracellular] → H+ [cytosol] + Tyrosyl-Alaninyl-Phenylalanine [cytosol] | several | - | SLC15A1 or SLC15A2 | - Closed in the default model.
Transport of TyrArgGlu, Extracellular | H+ [extracellular] + Tyrosyl-Arginyl-Glutamate [extracellular] → H+ [cytosol] + Tyrosyl-Arginyl-Glutamate [cytosol] | several | - | SLC15A1 or SLC15A2 | - Closed in the default model.
Transport of TyrArgSer, Extracellular | H+ [extracellular] + Tyrosyl-Arginyl-Serine [extracellular] → H+ [cytosol] + Tyrosyl-Arginyl-Serine [cytosol] | several | - | SLC15A1 or SLC15A2 | - Closed in the default model.
Transport of TyrAspArg, Extracellular | H+ [extracellular] + Tyrosyl-Aspartyl-Arginine [extracellular] → H+ [cytosol] + Tyrosyl-Aspartyl-Arginine [cytosol] | several | - | SLC15A1 or SLC15A2 | - Closed in the default model.
Transport of TyrCysGly, Extracellular | H+ [extracellular] + Tyrosyl-Cysteinyl-Glycine [extracellular] → H+ [cytosol] + Tyrosyl-Cysteinyl-Glycine [cytosol] | several | - | SLC15A1 or SLC15A2 | - Closed in the default model.
Transport of TyrCysThr, Extracellular | H+ [extracellular] + Tyrosyl-Cysteinyl-Threonine [extracellular] → H+ [cytosol] + Tyrosyl-Cysteinyl-Threonine [cytosol] | several | - | SLC15A1 or SLC15A2 | - Closed in the default model.
Transport of TyrGlu, Extracellular | H+ [extracellular] + Tyrosyl-Glutamate [extracellular] → H+ [cytosol] + Tyrosyl-Glutamate [cytosol] | several | - | SLC15A1 or SLC15A2 | - Closed in the default model.
Transport of TyrLeuArg, Extracellular | H+ [extracellular] + Tyrosyl-Leucyl-Arginine [extracellular] → H+ [cytosol] + Tyrosyl-Leucyl-Arginine [cytosol] | several | - | SLC15A1 or SLC15A2 | - Closed in the default model.
Transport of TyrPhetyr, Extracellular | H+ [extracellular] + Tyrosyl-Phenylalanyl-Tyrosine [extracellular] → H+ [cytosol] + Tyrosyl-Phenylalanyl-Tyrosine [cytosol] | several | - | SLC15A1 or SLC15A2 | - Closed in the default model.
Transport of TyrThr, Extracellular | H+ [extracellular] + Tyrosyl-Threonine [extracellular] → H+ [cytosol] + Tyrosyl-Threonine [cytosol] | several | - | SLC15A1 or SLC15A2 | - Closed in the default model.
Transport of TyrTrpPhe, Extracellular | H+ [extracellular] + Tyrosyl-Tryptophanyl-Phenylalanine [extracellular] → H+ [cytosol] + Tyrosyl-Tryptophanyl-Phenylalanine [cytosol] | several | - | SLC15A1 or SLC15A2 | - Closed in the default model.
Transport of Tyrtyr, Extracellular | H+ [extracellular] + Tyrosyl-Tyrosine [extracellular] → H+ [cytosol] + Tyrosyl-Tyrosine [cytosol] | several | - | SLC15A1 or SLC15A2 | - Closed in the default model.
Transport of TyrValMet, Extracellular | H+ [extracellular] + Tyrosyl-Valyl-Methionine [extracellular] → H+ [cytosol] + Tyrosyl-Valyl-Methionine [cytosol] | several | - | SLC15A1 or SLC15A2 | - Closed in the default model.
Transport of ValArgGly, Extracellular | H+ [extracellular] + Valyl-Arginyl-Glycine [extracellular] → H+ [cytosol] + Valyl-Arginyl-Glycine [cytosol] | several | - | SLC15A1 or SLC15A2 | - Closed in the default model.
Transport of ValHisAsn, Extracellular | H+ [extracellular] + Valyl-Histidyl-Asparagine [extracellular] → H+ [cytosol] + Valyl-Histidyl-Asparagine [cytosol] | several | - | SLC15A1 or SLC15A2 | - Closed in the default model.
Transport of ValLeuPhe, Extracellular | H+ [extracellular] + Valyl-Leucyl-Phenylalanine [extracellular] → H+ [cytosol] + Valyl-Leucyl-Phenylalanine [cytosol] | several | - | SLC15A1 or SLC15A2 | - Closed in the default model.
Transport of ValLystyr, Extracellular | H+ [extracellular] + Valyl-Lysyl-Tyrosine [extracellular] → H+ [cytosol] + Valyl-Lysyl-Tyrosine [cytosol] | several | - | SLC15A1 or SLC15A2 | - Closed in the default model.
Transport of ValPheArg, Extracellular | H+ [extracellular] + Valyl-Phenylalanyl-Arginine [extracellular] → H+ [cytosol] + Valyl-Phenylalanyl-Arginine [cytosol] | several | - | SLC15A1 or SLC15A2 | - Closed in the default model.
Transport of ValProTrp, Extracellular | H+ [extracellular] + Valyl-Prolyl-Tryptophan [extracellular] → H+ [cytosol] + Valyl-Prolyl-Tryptophan [cytosol] | several | - | SLC15A1 or SLC15A2 | - Closed in the default model.

Subsystem: Transport reactions